Benzoate degradation in Corynebacterium glutamicum ATCC 13032
Subsystem of KBase model GCF_000011325.1, a genome-scale metabolic model of Corynebacterium glutamicum ATCC 13032. It holds 8 reactions and 11 genes.
The model file names no subsystems; reactions are grouped by the subsystem or pathway that their identifiers have in BiGG, VMH, KEGG or MetaCyc, so a group may be only a fragment of its pathway.

reaction | equation | compartment | EC | gene rule | PMID
benzoate 1,2-dioxygenase | NADH + O2 + H+ + Benzoate => NAD + cis-1,2-dihydroxybenzoate | cytosol | 1.14.12.10 | benB [NCgl2321] or benA [NCgl2320] | -
(1R,6S)-1,6-dihydroxycyclohexa-2,4-diene-1-carboxylate:NAD+ oxidoreductase (decarboxylating) | NAD + cis-1,2-dihydroxybenzoate => NADH + CO2 + Catechol | cytosol | 1.3.1.25 | CGL_RS11930 [NCgl2323] | -
Catechol:oxygen 1,2-oxidoreductase(decyclizing) | O2 + Catechol => 2 H+ + cis,cis-Muconate | cytosol | 1.13.11.1 | catA [NCgl2319] | -
Protocatechuate:oxygen 3,4-oxidoreductase (decyclizing) | O2 + Protocatechuate => 2 H+ + 3-Carboxy-cis,cis-muconate | cytosol | 1.13.11.3 | pcaG [NCgl2314] or pcaH [NCgl2315] | -
2-Carboxy-2,5-dihydro-5-oxofuran-2-acetate lyase (decyclizing) | 4-Carboxymuconolactone <=> H+ + 3-Carboxy-cis,cis-muconate | cytosol | 5.5.1.2 | pcaB [NCgl2313] and CGL_RS10170 [NCgl1969] | -
4-Carboxymuconolactone carboxy-lyase | H+ + 4-Carboxymuconolactone => CO2 + 3-oxoadipate-enol-lactone | cytosol | 4.1.1.44 | pcaC [NCgl2312] | -
4-Carboxymethylbut-3-en-4-olide enol-lactonohydrolase | H2O + 3-oxoadipate-enol-lactone => H+ + 3-Oxoadipate | cytosol | 3.1.1.24 | pcaD [NCgl2310] and CGL_RS05710 [NCgl1099] | -
rxn03898 | NADPH + O2 + H+ + Benzoate => NADP + cis-1,2-dihydroxybenzoate | cytosol | 1.14.12.10 | benB [NCgl2321] or benA [NCgl2320] | -

Genes: CGL_RS11930, catA, benB, benA, pcaG, pcaH, pcaC, pcaB, CGL_RS10170, pcaD, CGL_RS05710